A KEGG organism pathway
Organism: Thomasclavelia spiroformis (Prokaryotes > Bacteria > other Bacillota > Thomasclavelia) (part 2 of 4)
Derived from the reference map by orthology, which does not show that the pathway is active here.

## Reaction sequence 17 (genes listed for only part of it)
1. D-Glucose 1-phosphate <=> UDP-glucose. UTP + D-Glucose 1-phosphate <=> Diphosphate + UDP-glucose (R00289, EC 2.7.7.9). Catalysed by UTP--glucose-1-phosphate uridylyltransferase: galU (NQ543_08695).
2. UDP-glucose <=> Amylose. Reaction R00292. No gene is listed for this step.
3. From the substrate of step 1: D-Glucose 1-phosphate <=> ADP-glucose. ATP + D-Glucose 1-phosphate <=> Diphosphate + ADP-glucose (R00948, EC 2.7.7.27). Catalysed by glucose-1-phosphate adenylyltransferase: glgD (NQ543_10975), NQ543_10980.
4. ADP-glucose <=> Amylose. ADP-glucose + Amylose <=> ADP + Amylose (R02421, EC 2.4.1.21). Catalysed by starch synthase: glgA (NQ543_10970).
5. Amylose <=> Starch (R02110, EC 2.4.1.18). Catalysed by 1,4-alpha-glucan branching enzyme: glgB (NQ543_09060).

## Reaction sequence 18
1. UDP-N-acetyl-alpha-D-glucosamine <=> UDP-2-acetamido-2,6-dideoxy-beta-L-arabino-hexos-4-ulose. UDP-N-acetyl-alpha-D-glucosamine <=> UDP-2-acetamido-2,6-dideoxy-beta-L-arabino-hexos-4-ulose + H2O (R09697, EC 4.2.1.115). Catalysed by UDP-N-acetylglucosamine 4,6-dehydratase: NQ543_04000, NQ543_06850, NQ543_08045.
2. UDP-2-acetamido-2,6-dideoxy-beta-L-arabino-hexos-4-ulose <=> UDP-2-acetamido-2,6-dideoxy-beta-L-lyxo-4-hexulose (R12553, EC 1.1.1.367). Catalysed by UDP-2-acetamido-2,6-beta-L-arabino-hexul-4-ose reductase: NQ543_04005, NQ543_06840, NQ543_08000.
3. UDP-2-acetamido-2,6-dideoxy-beta-L-lyxo-4-hexulose <=> UDP-2-acetamido-2,6-dideoxy-beta-L-talose. UDP-2-acetamido-2,6-dideoxy-beta-L-lyxo-4-hexulose + NADPH + H+ <=> UDP-2-acetamido-2,6-dideoxy-beta-L-talose + NADP+ (R12552, EC 1.1.1.367). Catalysed by UDP-2-acetamido-2,6-beta-L-arabino-hexul-4-ose reductase: NQ543_04005, NQ543_06840, NQ543_08000.
4. UDP-2-acetamido-2,6-dideoxy-beta-L-talose <=> UDP-N-acetyl-beta-L-fucosamine (R10676, EC 5.1.3.28). Catalysed by UDP-N-acetyl-L-fucosamine synthase: wecB (NQ543_04010), wecB (NQ543_06825), wecB (NQ543_07985).

## Reaction sequence 19
1. 5-(2-Hydroxyethyl)-4-methylthiazole <=> 4-Methyl-5-(2-phosphooxyethyl)thiazole. ATP + 5-(2-Hydroxyethyl)-4-methylthiazole <=> ADP + 4-Methyl-5-(2-phosphooxyethyl)thiazole (R04448, EC 2.7.1.50). Catalysed by hydroxyethylthiazole kinase: thiM (NQ543_01795).
2. New starting compound: 4-Amino-5-hydroxymethyl-2-methylpyrimidine <=> 4-Amino-2-methyl-5-(phosphooxymethyl)pyrimidine. ATP + 4-Amino-5-hydroxymethyl-2-methylpyrimidine <=> ADP + 4-Amino-2-methyl-5-(phosphooxymethyl)pyrimidine (R03471, EC 2.7.1.49). Catalysed by hydroxymethylpyrimidine/phosphomethylpyrimidine kinase: thiD (NQ543_01780).
3. 4-Amino-2-methyl-5-(phosphooxymethyl)pyrimidine <=> 4-Amino-5-hydroxymethyl-2-methylpyrimidine diphosphate. ATP + 4-Amino-2-methyl-5-(phosphooxymethyl)pyrimidine <=> ADP + 4-Amino-5-hydroxymethyl-2-methylpyrimidine diphosphate (R04509, EC 2.7.4.7). Catalysed by hydroxymethylpyrimidine/phosphomethylpyrimidine kinase: thiD.
4. 4-Amino-5-hydroxymethyl-2-methylpyrimidine diphosphate + 4-Methyl-5-(2-phosphooxyethyl)thiazole <=> Thiamin monophosphate. 4-Amino-5-hydroxymethyl-2-methylpyrimidine diphosphate + 4-Methyl-5-(2-phosphooxyethyl)thiazole <=> Diphosphate + Thiamin monophosphate (R03223, EC 2.5.1.3). Catalysed by thiamine-phosphate pyrophosphorylase: thiE (NQ543_01790).

## Reaction sequence 20
1. L-Glutamate <=> L-Glutamyl 5-phosphate. ATP + L-Glutamate <=> ADP + L-Glutamyl 5-phosphate (R00239, EC 2.7.2.11). Catalysed by glutamate 5-kinase: proB (NQ543_06360).
2. L-Glutamyl 5-phosphate <=> L-Glutamate 5-semialdehyde. L-Glutamate 5-semialdehyde + Orthophosphate + NADP+ <=> L-Glutamyl 5-phosphate + NADPH + H+ (R03313, EC 1.2.1.41). Catalysed by glutamate-5-semialdehyde dehydrogenase: NQ543_06355.
3. L-Glutamate 5-semialdehyde <=> (S)-1-Pyrroline-5-carboxylate. L-Glutamate 5-semialdehyde <=> (S)-1-Pyrroline-5-carboxylate + H2O (R03314). Non-enzymatic.
4. (S)-1-Pyrroline-5-carboxylate <=> L-Proline. L-Proline + NADP+ <=> (S)-1-Pyrroline-5-carboxylate + NADPH + H+ (R01251, EC 1.5.1.2). Catalysed by pyrroline-5-carboxylate reductase: proC (NQ543_04140).

## Reaction sequence 21
1. Phosphatidate <=> CDP-diacylglycerol. CTP + Phosphatidate <=> Diphosphate + CDP-diacylglycerol (R01799, EC 2.7.7.41). Catalysed by phosphatidate cytidylyltransferase: NQ543_06155.
2. CDP-diacylglycerol <=> Phosphatidylserine. CDP-diacylglycerol + L-Serine <=> CMP + Phosphatidylserine (R01800, EC 2.7.8.8). Catalysed by CDP-diacylglycerol---serine O-phosphatidyltransferase: NQ543_00760.
3. Phosphatidylserine <=> Phosphatidylethanolamine. Phosphatidylserine <=> Phosphatidylethanolamine + CO2 (R02055, EC 4.1.1.65). Catalysed by phosphatidylserine decarboxylase: NQ543_00765.

## Reaction sequence 22
1. Carbamoyl phosphate + L-Ornithine <=> L-Citrulline. Carbamoyl phosphate + L-Ornithine <=> Orthophosphate + L-Citrulline (R01398, EC 2.1.3.3). Catalysed by ornithine carbamoyltransferase: argF (NQ543_09485).
2. L-Citrulline + L-Aspartate <=> N-(L-Arginino)succinate. ATP + L-Citrulline + L-Aspartate <=> AMP + Diphosphate + N-(L-Arginino)succinate (R01954, EC 6.3.4.5). Catalysed by argininosuccinate synthase: NQ543_09450.
3. N-(L-Arginino)succinate <=> L-Arginine + Fumarate. N-(L-Arginino)succinate <=> Fumarate + L-Arginine (R01086, EC 4.3.2.1). Catalysed by argininosuccinate lyase: argH (NQ543_09455).

## Reaction sequence 23
1. L-Serine <=> O-Acetyl-L-serine. L-Serine + Acetyl-CoA <=> O-Acetyl-L-serine + CoA (R00586, EC 2.3.1.30). Catalysed by serine O-acetyltransferase: cysE (NQ543_01915).
2. O-Acetyl-L-serine + Hydrogen sulfide <=> L-Cysteine. O-Acetyl-L-serine + Hydrogen sulfide <=> L-Cysteine + Acetate (R00897, EC 2.5.1.47). Catalysed by cysteine synthase: cysK (NQ543_02910).

## Reaction sequence 24 (genes listed for only part of it)
1. Oxaloacetate + Acetyl-CoA <=> Citrate. Citrate + CoA <=> Acetyl-CoA + H2O + Oxaloacetate (R00351, EC 2.3.3.5). Catalysed by 2-methylcitrate synthase: NQ543_05450.
2. Citrate <=> Isocitrate. Reaction R01325 then R01900 or R01324. No gene is listed for this step.
3. Isocitrate <=> 2-Oxoglutarate. Isocitrate + NAD+ <=> 2-Oxoglutarate + CO2 + NADH + H+ (R00709, EC 1.1.1.41). Catalysed by isocitrate dehydrogenase (NAD+): NQ543_01145.

## Reaction sequence 25
1. Starch <=> D-Glucose 1-phosphate. Starch + Orthophosphate <=> Amylose + D-Glucose 1-phosphate (R02111, EC 2.4.1.1). Catalysed by glycogen phosphorylase: NQ543_09055; 4-alpha-glucanotransferase: malQ (NQ543_05485); pullulanase: pulA (NQ543_09035).
2. D-Glucose 1-phosphate <=> D-Glucose 6-phosphate (R08639, EC 5.4.2.2). Catalysed by phosphoglucomutase: NQ543_09075.

## Reaction sequence 26
1. UDP-glucose <=> UDP-glucuronate. UDP-glucose + H2O + 2 NAD+ <=> UDP-glucuronate + 2 NADH + 2 H+ (R00286, EC 1.1.1.22). Catalysed by UDPglucose 6-dehydrogenase: NQ543_06855.
2. UDP-glucuronate <=> UDP-D-galacturonate (R01385, EC 5.1.3.6). Catalysed by UDP-glucuronate 4-epimerase: NQ543_06860.

## Reaction sequence 27 (genes listed for only part of it)
1. 5-Phospho-alpha-D-ribose 1-diphosphate + L-Glutamine <=> 5-Phosphoribosylamine. 5-Phosphoribosylamine + Diphosphate + L-Glutamate <=> L-Glutamine + 5-Phospho-alpha-D-ribose 1-diphosphate + H2O (R01072, EC 2.4.2.14). Catalysed by amidophosphoribosyltransferase: NQ543_01430, purF (NQ543_05215).
2. 5-Phosphoribosylamine <=> 5'-Phosphoribosylglycinamide. ATP + 5-Phosphoribosylamine + Glycine <=> ADP + Orthophosphate + 5'-Phosphoribosylglycinamide (R04144, EC 6.3.4.13). Catalysed by phosphoribosylamine---glycine ligase: purD (NQ543_06390).
3. 5'-Phosphoribosylglycinamide <=> 5'-Phosphoribosyl-N-formylglycinamide. 10-Formyltetrahydrofolate + 5'-Phosphoribosylglycinamide <=> Tetrahydrofolate + 5'-Phosphoribosyl-N-formylglycinamide (R04325, EC 2.1.2.2). Catalysed by phosphoribosylglycinamide formyltransferase 1: purN (NQ543_06400).
4. 5'-Phosphoribosyl-N-formylglycinamide <=> 2-(Formamido)-N1-(5'-phosphoribosyl)acetamidine. ATP + 5'-Phosphoribosyl-N-formylglycinamide + L-Glutamine + H2O <=> ADP + Orthophosphate + 2-(Formamido)-N1-(5'-phosphoribosyl)acetamidine + L-Glutamate (R04463, EC 6.3.5.3). Catalysed by phosphoribosylformylglycinamidine synthase: NQ543_06385.
5. 2-(Formamido)-N1-(5'-phosphoribosyl)acetamidine <=> Aminoimidazole ribotide. ATP + 2-(Formamido)-N1-(5'-phosphoribosyl)acetamidine <=> ADP + Orthophosphate + Aminoimidazole ribotide (R04208, EC 6.3.3.1). Catalysed by phosphoribosylformylglycinamidine cyclo-ligase: purM (NQ543_06405).
6. Aminoimidazole ribotide <=> 5-Carboxyamino-1-(5-phospho-D-ribosyl)imidazole. Reaction R07404. No gene is listed for this step.
7. 5-Carboxyamino-1-(5-phospho-D-ribosyl)imidazole <=> 1-(5-Phospho-D-ribosyl)-5-amino-4-imidazolecarboxylate (R07405, EC 5.4.99.18). Catalysed by 5-(carboxyamino)imidazole ribonucleotide mutase: purE (NQ543_06415).
8. 1-(5-Phospho-D-ribosyl)-5-amino-4-imidazolecarboxylate <=> 1-(5'-Phosphoribosyl)-5-amino-4-(N-succinocarboxamide)-imidazole. ATP + 1-(5-Phospho-D-ribosyl)-5-amino-4-imidazolecarboxylate + L-Aspartate <=> ADP + Orthophosphate + 1-(5'-Phosphoribosyl)-5-amino-4-(N-succinocarboxamide)-imidazole (R04591, EC 6.3.2.6). Catalysed by phosphoribosylaminoimidazole-succinocarboxamide synthase: NQ543_06410.
9. 1-(5'-Phosphoribosyl)-5-amino-4-(N-succinocarboxamide)-imidazole <=> 1-(5'-Phosphoribosyl)-5-amino-4-imidazolecarboxamide. 1-(5'-Phosphoribosyl)-5-amino-4-(N-succinocarboxamide)-imidazole <=> Fumarate + 1-(5'-Phosphoribosyl)-5-amino-4-imidazolecarboxamide (R04559, EC 4.3.2.2). Catalysed by adenylosuccinate lyase: purB (NQ543_06380).
10. 1-(5'-Phosphoribosyl)-5-amino-4-imidazolecarboxamide <=> 1-(5'-Phosphoribosyl)-5-formamido-4-imidazolecarboxamide. 10-Formyltetrahydrofolate + 1-(5'-Phosphoribosyl)-5-amino-4-imidazolecarboxamide <=> Tetrahydrofolate + 1-(5'-Phosphoribosyl)-5-formamido-4-imidazolecarboxamide (R04560, EC 2.1.2.3). Catalysed by phosphoribosylaminoimidazolecarboxamide formyltransferase / IMP cyclohydrolase: purH (NQ543_06395).
11. 1-(5'-Phosphoribosyl)-5-formamido-4-imidazolecarboxamide <=> IMP. IMP + H2O <=> 1-(5'-Phosphoribosyl)-5-formamido-4-imidazolecarboxamide (R01127, EC 3.5.4.10). Catalysed by phosphoribosylaminoimidazolecarboxamide formyltransferase / IMP cyclohydrolase: purH.

## Reaction sequence 28 (genes listed for only part of it)
1. L-Aspartate <=> 4-Phospho-L-aspartate. Reaction R00480 (NQ543_09240, NQ543_10610), as in step 1 of reaction sequence 5.
2. 4-Phospho-L-aspartate <=> L-Aspartate 4-semialdehyde. Reaction R02291 (NQ543_10615), as in step 2 of reaction sequence 5.
3. L-Aspartate 4-semialdehyde <=> (2S,4S)-4-Hydroxy-2,3,4,5-tetrahydrodipicolinate. Reaction R10147 (dapA), as in step 3 of reaction sequence 5.
4. (2S,4S)-4-Hydroxy-2,3,4,5-tetrahydrodipicolinate <=> 2,3,4,5-Tetrahydrodipicolinate. Reaction R04198 (dapB), as in step 4 of reaction sequence 5. Alternatively: Reaction R04199 (dapB), as in step 4 of reaction sequence 5.
5. 2,3,4,5-Tetrahydrodipicolinate <=> N-Succinyl-2-L-amino-6-oxoheptanedioate. Reaction R04365. No gene is listed for this step.
6. N-Succinyl-2-L-amino-6-oxoheptanedioate <=> N-Succinyl-LL-2,6-diaminoheptanedioate. N-Succinyl-LL-2,6-diaminoheptanedioate + 2-Oxoglutarate <=> N-Succinyl-2-L-amino-6-oxoheptanedioate + L-Glutamate (R04475, EC 2.6.1.17). Catalysed by acetylornithine/N-succinyldiaminopimelate aminotransferase: NQ543_03590.
7. N-Succinyl-LL-2,6-diaminoheptanedioate <=> LL-2,6-Diaminoheptanedioate. N-Succinyl-LL-2,6-diaminoheptanedioate + H2O <=> Succinate + LL-2,6-Diaminoheptanedioate (R02734, EC 3.5.1.18). Catalysed by succinyl-diaminopimelate desuccinylase: pepV (NQ543_02880).
8. LL-2,6-Diaminoheptanedioate <=> meso-2,6-Diaminoheptanedioate. Reaction R02735 (dapF), as in step 6 of reaction sequence 5.
9. meso-2,6-Diaminoheptanedioate <=> L-Lysine. Reaction R00451 (lysA), as in step 7 of reaction sequence 5.

## Reaction sequence 29 (genes listed for only part of it)
1. CO2 + D-Ribulose 1,5-bisphosphate <=> 3-Phospho-D-glycerate. Reaction R00024. No gene is listed for this step.
2. 3-Phospho-D-glycerate <=> 3-Phospho-D-glyceroyl phosphate. Reaction R01512 (NQ543_11580), as in step 7 of reaction sequence 4.
3. 3-Phospho-D-glyceroyl phosphate <=> D-Glyceraldehyde 3-phosphate. Reaction R01061 (gap), as in step 6 of reaction sequence 4.
4. D-Glyceraldehyde 3-phosphate <=> Glycerone phosphate. Reaction R01015 (tpiA), as in step 5 of reaction sequence 4.
5. D-Glyceraldehyde 3-phosphate + Glycerone phosphate <=> D-Fructose 1,6-bisphosphate. Reaction R01068 (fba), as in step 4 of reaction sequence 4.
6. D-Fructose 1,6-bisphosphate <=> D-Fructose 6-phosphate. Reaction R00762. No gene is listed for this step.
7. D-Fructose 6-phosphate + D-Glyceraldehyde 3-phosphate <=> D-Erythrose 4-phosphate + D-Xylulose 5-phosphate (R01067, EC 2.2.1.1). Catalysed by transketolase: tkt (NQ543_06020).
8. D-Erythrose 4-phosphate + Glycerone phosphate <=> Sedoheptulose 1,7-bisphosphate. Sedoheptulose 1,7-bisphosphate <=> Glycerone phosphate + D-Erythrose 4-phosphate (R01829, EC 4.1.2.13). Catalysed by fructose-bisphosphate aldolase, class II: fba.
9. From the product of step 7: D-Erythrose 4-phosphate + D-Fructose 6-phosphate <=> Sedoheptulose 7-phosphate + D-Glyceraldehyde 3-phosphate. Reaction R08575. No gene is listed for this step.
10. From the product of step 8: Sedoheptulose 1,7-bisphosphate <=> Sedoheptulose 7-phosphate. Reaction R01845. No gene is listed for this step.
11. Sedoheptulose 7-phosphate + D-Glyceraldehyde 3-phosphate <=> D-Ribose 5-phosphate + D-Xylulose 5-phosphate (R01641, EC 2.2.1.1). Catalysed by transketolase: tkt.
12. D-Ribose 5-phosphate <=> D-Ribulose 5-phosphate (R01056, EC 5.3.1.6). Catalysed by ribose 5-phosphate isomerase A: rpiA (NQ543_02025); ribose 5-phosphate isomerase B: rpiB (NQ543_00340).
13. From the product of step 11: D-Xylulose 5-phosphate <=> D-Ribulose 5-phosphate. D-Ribulose 5-phosphate <=> D-Xylulose 5-phosphate (R01529, EC 5.1.3.1). Catalysed by ribulose-phosphate 3-epimerase: rpe (NQ543_01745).
14. D-Ribulose 5-phosphate <=> D-Ribulose 1,5-bisphosphate. Reaction R01523. No gene is listed for this step.

## Reaction sequence 30 (genes listed for only part of it)
1. L-Aspartate <=> 4-Phospho-L-aspartate. Reaction R00480 (NQ543_09240, NQ543_10610), as in step 1 of reaction sequence 5.
2. 4-Phospho-L-aspartate <=> L-Aspartate 4-semialdehyde. Reaction R02291 (NQ543_10615), as in step 2 of reaction sequence 5.
3. L-Aspartate 4-semialdehyde <=> L-Homoserine. Reaction R01773 (NQ543_10605), as in step 3 of reaction sequence 8. Alternatively: Reaction R01775 (NQ543_10605), as in step 3 of reaction sequence 8.
4. L-Homoserine <=> O-Succinyl-L-homoserine. Succinyl-CoA + L-Homoserine <=> CoA + O-Succinyl-L-homoserine (R01777, EC 2.3.1.46). Catalysed by homoserine O-succinyltransferase/O-acetyltransferase: metA (NQ543_02860).
5. O-Succinyl-L-homoserine <=> L-Cystathionine. Reaction R03260. No gene is listed for this step.
6. From the product of step 3: L-Homoserine <=> O-Phospho-L-homoserine. Reaction R01771 (thrB), as in step 4 of reaction sequence 8.
7. O-Phospho-L-homoserine <=> L-Cystathionine. Reaction R13363. No gene is listed for this step.
8. L-Cystathionine <=> L-Homocysteine. L-Cystathionine + H2O <=> L-Homocysteine + Ammonia + Pyruvate (R01286, EC 4.4.1.13). Catalysed by cysteine-S-conjugate beta-lyase: NQ543_01965.
9. L-Homocysteine <=> L-Methionine. 5-Methyltetrahydrofolate + L-Homocysteine <=> Tetrahydrofolate + L-Methionine (R00946, EC 2.1.1.13). Catalysed by 5-methyltetrahydrofolate--homocysteine methyltransferase: NQ543_07665.

## Reaction sequence 31 (genes listed for only part of it)
1. D-Glyceraldehyde 3-phosphate + Pyruvate <=> 1-Deoxy-D-xylulose 5-phosphate. Pyruvate + D-Glyceraldehyde 3-phosphate <=> 1-Deoxy-D-xylulose 5-phosphate + CO2 (R05636, EC 2.2.1.7). Catalysed by 1-deoxy-D-xylulose-5-phosphate synthase: dxs (NQ543_05845).
2. 1-Deoxy-D-xylulose 5-phosphate <=> 2-C-Methyl-D-erythritol 4-phosphate. 2-C-Methyl-D-erythritol 4-phosphate + NADP+ <=> 1-Deoxy-D-xylulose 5-phosphate + NADPH + H+ (R05688, EC 1.1.1.267). Catalysed by 1-deoxy-D-xylulose-5-phosphate reductoisomerase: NQ543_06150.
3. 2-C-Methyl-D-erythritol 4-phosphate <=> 4-(Cytidine 5'-diphospho)-2-C-methyl-D-erythritol. 2-C-Methyl-D-erythritol 4-phosphate + CTP <=> 4-(Cytidine 5'-diphospho)-2-C-methyl-D-erythritol + Diphosphate (R05633, EC 2.7.7.60). Catalysed by 2-C-methyl-D-erythritol 4-phosphate cytidylyltransferase: ispD (NQ543_11895).
4. 4-(Cytidine 5'-diphospho)-2-C-methyl-D-erythritol <=> 2-Phospho-4-(cytidine 5'-diphospho)-2-C-methyl-D-erythritol. 4-(Cytidine 5'-diphospho)-2-C-methyl-D-erythritol + ATP <=> 2-Phospho-4-(cytidine 5'-diphospho)-2-C-methyl-D-erythritol + ADP (R05634, EC 2.7.1.148). Catalysed by 4-diphosphocytidyl-2-C-methyl-D-erythritol kinase: ispE (NQ543_00660).
5. 2-Phospho-4-(cytidine 5'-diphospho)-2-C-methyl-D-erythritol <=> 2-C-Methyl-D-erythritol 2,4-cyclodiphosphate. 2-Phospho-4-(cytidine 5'-diphospho)-2-C-methyl-D-erythritol <=> 2-C-Methyl-D-erythritol 2,4-cyclodiphosphate + CMP (R05637, EC 4.6.1.12). Catalysed by 2-C-methyl-D-erythritol 2,4-cyclodiphosphate synthase: ispF (NQ543_10865).
6. 2-C-Methyl-D-erythritol 2,4-cyclodiphosphate <=> 1-Hydroxy-2-methyl-2-butenyl 4-diphosphate. 2-C-Methyl-D-erythritol 2,4-cyclodiphosphate + 2 Reduced ferredoxin <=> 1-Hydroxy-2-methyl-2-butenyl 4-diphosphate + H2O + 2 Oxidized ferredoxin (R08689, EC 1.17.7.1). Catalysed by (E)-4-hydroxy-3-methylbut-2-enyl-diphosphate synthase: ispG (NQ543_03695). Alternatively: 1-Hydroxy-2-methyl-2-butenyl 4-diphosphate + H2O + Oxidized flavodoxin <=> 2-C-Methyl-D-erythritol 2,4-cyclodiphosphate + Reduced flavodoxin (R10859, EC 1.17.7.3). Catalysed by (E)-4-hydroxy-3-methylbut-2-enyl-diphosphate synthase: ispG.
7. 1-Hydroxy-2-methyl-2-butenyl 4-diphosphate <=> Isopentenyl diphosphate. 1-Hydroxy-2-methyl-2-butenyl 4-diphosphate + 2 Reduced ferredoxin + 2 H+ <=> Isopentenyl diphosphate + 2 Oxidized ferredoxin + H2O (R05884, EC 1.17.7.4). Catalysed by 4-hydroxy-3-methylbut-2-en-1-yl diphosphate reductase: NQ543_03670.
8. Isopentenyl diphosphate <=> Dimethylallyl diphosphate. Reaction R01123. No gene is listed for this step.

## Reaction sequence 32 (genes listed for only part of it)
1. beta-D-Glucose 6-phosphate <=> D-Glucono-1,5-lactone 6-phosphate. Reaction R02736 or R10907. No gene is listed for this step.
2. D-Glucono-1,5-lactone 6-phosphate <=> 6-Phospho-D-gluconate. D-Glucono-1,5-lactone 6-phosphate + H2O <=> 6-Phospho-D-gluconate (R02035, EC 3.1.1.31). Catalysed by 6-phosphogluconolactonase: NQ543_10705.
3. 6-Phospho-D-gluconate <=> D-Ribulose 5-phosphate. Reaction R01528 or R10221. No gene is listed for this step.
4. D-Ribulose 5-phosphate <=> D-Xylulose 5-phosphate. Reaction R01529 (rpe), as in step 13 of reaction sequence 29.
5. From the product of step 3: D-Ribulose 5-phosphate <=> D-Ribose 5-phosphate. Reaction R01056 (rpiA, rpiB), as in step 12 of reaction sequence 29.
6. D-Ribose 5-phosphate + D-Xylulose 5-phosphate <=> Sedoheptulose 7-phosphate + D-Glyceraldehyde 3-phosphate. Reaction R01641 (tkt), as in step 11 of reaction sequence 29.
7. Sedoheptulose 7-phosphate + D-Glyceraldehyde 3-phosphate <=> D-Erythrose 4-phosphate + D-Fructose 6-phosphate. Reaction R08575. No gene is listed for this step.
8. D-Erythrose 4-phosphate + D-Xylulose 5-phosphate <=> D-Fructose 6-phosphate + D-Glyceraldehyde 3-phosphate. Reaction R01067 (tkt), as in step 7 of reaction sequence 29.
9. D-Fructose 6-phosphate <=> alpha-D-Glucose 6-phosphate. Reaction R13199 (NQ543_08495), as in step 2 of reaction sequence 4.
10. alpha-D-Glucose 6-phosphate <=> beta-D-Glucose 6-phosphate (R02739, EC 5.3.1.9). Catalysed by glucose-6-phosphate isomerase: NQ543_08495.

## Reaction sequence 33 (genes listed for only part of it)
1. Phosphoenolpyruvate + D-Erythrose 4-phosphate <=> 2-Dehydro-3-deoxy-D-arabino-heptonate 7-phosphate. Phosphoenolpyruvate + D-Erythrose 4-phosphate + H2O <=> 2-Dehydro-3-deoxy-D-arabino-heptonate 7-phosphate + Orthophosphate (R01826, EC 2.5.1.54). Catalysed by 3-deoxy-7-phosphoheptulonate synthase: aroF (NQ543_02375), aroF (NQ543_03330).
2. 2-Dehydro-3-deoxy-D-arabino-heptonate 7-phosphate <=> 3-Dehydroquinate. 2-Dehydro-3-deoxy-D-arabino-heptonate 7-phosphate <=> 3-Dehydroquinate + Orthophosphate (R03083, EC 4.2.3.4). Catalysed by 3-dehydroquinate synthase: aroB (NQ543_03335).
3. 3-Dehydroquinate <=> 3-Dehydroshikimate. 3-Dehydroquinate <=> 3-Dehydroshikimate + H2O (R03084, EC 4.2.1.10). Catalysed by 3-dehydroquinate dehydratase I: aroD (NQ543_10215).
4. 3-Dehydroshikimate <=> Shikimate. Reaction R02413. No gene is listed for this step.
5. Shikimate <=> Shikimate 3-phosphate. ATP + Shikimate <=> ADP + Shikimate 3-phosphate (R02412, EC 2.7.1.71). Catalysed by shikimate kinase: NQ543_03355.
6. Shikimate 3-phosphate <=> 5-O-(1-Carboxyvinyl)-3-phosphoshikimate. Phosphoenolpyruvate + Shikimate 3-phosphate <=> Orthophosphate + 5-O-(1-Carboxyvinyl)-3-phosphoshikimate (R03460, EC 2.5.1.19). Catalysed by 3-phosphoshikimate 1-carboxyvinyltransferase: aroA (NQ543_03340).
7. 5-O-(1-Carboxyvinyl)-3-phosphoshikimate <=> Chorismate. 5-O-(1-Carboxyvinyl)-3-phosphoshikimate <=> Chorismate + Orthophosphate (R01714, EC 4.2.3.5). Catalysed by chorismate synthase: aroC (NQ543_03345).

## Reaction sequence 34
1. L-Glutamine <=> Carbamoyl phosphate. 2 ATP + L-Glutamine + HCO3- + H2O <=> 2 ADP + Orthophosphate + L-Glutamate + Carbamoyl phosphate (R00575, EC 6.3.5.5). Catalysed by carbamoyl-phosphate synthase large subunit: carB (NQ543_05225), carB (NQ543_10820); carbamoyl-phosphate synthase small subunit: carA (NQ543_05220).
2. Carbamoyl phosphate <=> N-Carbamoyl-L-aspartate. Carbamoyl phosphate + L-Aspartate <=> Orthophosphate + N-Carbamoyl-L-aspartate (R01397, EC 2.1.3.2). Catalysed by aspartate carbamoyltransferase catalytic subunit: NQ543_02985.
3. N-Carbamoyl-L-aspartate <=> (S)-Dihydroorotate. (S)-Dihydroorotate + H2O <=> N-Carbamoyl-L-aspartate (R01993, EC 3.5.2.3). Catalysed by dihydroorotase: NQ543_02990.
4. (S)-Dihydroorotate <=> Orotate. (S)-Dihydroorotate + NAD+ <=> Orotate + H+ + NADH (R01869, EC 1.3.1.14). Catalysed by dihydroorotate dehydrogenase electron transfer subunit: NQ543_02995; dihydroorotate dehydrogenase (NAD+) catalytic subunit: NQ543_03000.
5. Orotate + 5-Phospho-alpha-D-ribose 1-diphosphate <=> Orotidine 5'-phosphate. Orotidine 5'-phosphate + Diphosphate <=> Orotate + 5-Phospho-alpha-D-ribose 1-diphosphate (R01870, EC 2.4.2.10). Catalysed by orotate phosphoribosyltransferase: pyrE (NQ543_08410).
6. Orotidine 5'-phosphate <=> UMP. Orotidine 5'-phosphate <=> UMP + CO2 (R00965, EC 4.1.1.23). Catalysed by orotidine-5'-phosphate decarboxylase: pyrF (NQ543_08415).

## Reaction sequence 35 (genes listed for only part of it)
1. Malonyl-[acyl-carrier protein] <=> Malonyl-[acp] methyl ester. Reaction R09543. No gene is listed for this step.
2. Malonyl-[acp] methyl ester <=> 3-Ketoglutaryl-[acp] methyl ester. Malonyl-[acp] methyl ester + Malonyl-[acyl-carrier protein] <=> 3-Ketoglutaryl-[acp] methyl ester + CO2 + Acyl-carrier protein (R10115, EC 2.3.1.179). Catalysed by 3-oxoacyl-[acyl-carrier-protein] synthase II: fabF.
3. 3-Ketoglutaryl-[acp] methyl ester <=> 3-Hydroxyglutaryl-[acp] methyl ester. 3-Ketoglutaryl-[acp] methyl ester + NADPH + H+ <=> 3-Hydroxyglutaryl-[acp] methyl ester + NADP+ (R10116, EC 1.1.1.100). Catalysed by 3-oxoacyl-[acyl-carrier protein] reductase: fabG, NQ543_04845.
4. 3-Hydroxyglutaryl-[acp] methyl ester <=> Enoylglutaryl-[acp] methyl ester. 3-Hydroxyglutaryl-[acp] methyl ester <=> Enoylglutaryl-[acp] methyl ester + H2O (R10117, EC 4.2.1.59). Catalysed by 3-hydroxyacyl-[acyl-carrier-protein] dehydratase: fabZ.
5. Enoylglutaryl-[acp] methyl ester <=> Glutaryl-[acp] methyl ester. Reaction R10118. No gene is listed for this step.
6. Glutaryl-[acp] methyl ester <=> 3-Ketopimeloyl-[acp] methyl ester. Glutaryl-[acp] methyl ester + Malonyl-[acyl-carrier protein] <=> 3-Ketopimeloyl-[acp] methyl ester + CO2 + Acyl-carrier protein (R10119, EC 2.3.1.179). Catalysed by 3-oxoacyl-[acyl-carrier-protein] synthase II: fabF.
7. 3-Ketopimeloyl-[acp] methyl ester <=> 3-Hydroxypimeloyl-[acp] methyl ester. 3-Ketopimeloyl-[acp] methyl ester + NADPH + H+ <=> 3-Hydroxypimeloyl-[acp] methyl ester + NADP+ (R10120, EC 1.1.1.100). Catalysed by 3-oxoacyl-[acyl-carrier protein] reductase: fabG, NQ543_04845.
8. 3-Hydroxypimeloyl-[acp] methyl ester <=> Enoylpimeloyl-[acp] methyl ester. 3-Hydroxypimeloyl-[acp] methyl ester <=> Enoylpimeloyl-[acp] methyl ester + H2O (R10121, EC 4.2.1.59). Catalysed by 3-hydroxyacyl-[acyl-carrier-protein] dehydratase: fabZ.
9. Enoylpimeloyl-[acp] methyl ester <=> Pimeloyl-[acyl-carrier protein] methyl ester. Reaction R10122. No gene is listed for this step.
10. Pimeloyl-[acyl-carrier protein] methyl ester <=> Pimeloyl-[acyl-carrier protein]. Reaction R09725. No gene is listed for this step.

## Reaction sequence 36 (genes listed for only part of it)
1. IMP <=> Xanthosine 5'-phosphate. IMP + NAD+ + H2O <=> Xanthosine 5'-phosphate + NADH + H+ (R01130, EC 1.1.1.205). Catalysed by IMP dehydrogenase: NQ543_02770.
2. Xanthosine 5'-phosphate <=> GMP. ATP + Xanthosine 5'-phosphate + Ammonia <=> AMP + Diphosphate + GMP (R01230, EC 6.3.5.2). Catalysed by GMP synthase (glutamine-hydrolysing): guaA (NQ543_04660). Alternatively: ATP + Xanthosine 5'-phosphate + L-Glutamine + H2O <=> AMP + Diphosphate + GMP + L-Glutamate (R01231, EC 6.3.5.2). Catalysed by GMP synthase (glutamine-hydrolysing): guaA.
3. GMP <=> GDP. ATP + GMP <=> ADP + GDP (R00332, EC 2.7.4.8). Catalysed by guanylate kinase: gmk (NQ543_01695).
4. GDP <=> GTP. Reaction R00330. No gene is listed for this step.

## Reaction sequence 37
1. Chorismate <=> Prephenate (R01715, EC 5.4.99.5). Catalysed by chorismate mutase / prephenate dehydratase: pheA (NQ543_03350).
2. Prephenate <=> 3-(4-Hydroxyphenyl)pyruvate. Prephenate + NAD+ <=> 3-(4-Hydroxyphenyl)pyruvate + CO2 + NADH + H+ (R01728, EC 1.3.1.12). Catalysed by prephenate dehydrogenase: NQ543_08360.
3. 3-(4-Hydroxyphenyl)pyruvate <=> L-Tyrosine. L-Tyrosine + 2-Oxoglutarate <=> 3-(4-Hydroxyphenyl)pyruvate + L-Glutamate (R00734, EC 2.6.1.9). Catalysed by histidinol-phosphate aminotransferase: hisC.

## Reaction sequence 38
1. Dimethylallyl diphosphate + Isopentenyl diphosphate <=> Geranyl diphosphate. Dimethylallyl diphosphate + Isopentenyl diphosphate <=> Diphosphate + Geranyl diphosphate (R01658, EC 2.5.1.1). Catalysed by geranylgeranyl diphosphate synthase, type II: NQ543_05840.
2. Geranyl diphosphate + Isopentenyl diphosphate <=> trans,trans-Farnesyl diphosphate. Geranyl diphosphate + Isopentenyl diphosphate <=> Diphosphate + trans,trans-Farnesyl diphosphate (R02003, EC 2.5.1.10). Catalysed by geranylgeranyl diphosphate synthase, type II: NQ543_05840.
3. trans,trans-Farnesyl diphosphate + Isopentenyl diphosphate <=> Geranylgeranyl diphosphate. trans,trans-Farnesyl diphosphate + Isopentenyl diphosphate <=> Diphosphate + Geranylgeranyl diphosphate (R02061, EC 2.5.1.29). Catalysed by geranylgeranyl diphosphate synthase, type II: NQ543_05840.

## Reaction sequence 39 (genes listed for only part of it)
1. IMP <=> N6-(1,2-Dicarboxyethyl)-AMP. GTP + IMP + L-Aspartate <=> GDP + Orthophosphate + N6-(1,2-Dicarboxyethyl)-AMP (R01135, EC 6.3.4.4). Catalysed by adenylosuccinate synthase: NQ543_04655.
2. N6-(1,2-Dicarboxyethyl)-AMP <=> AMP. N6-(1,2-Dicarboxyethyl)-AMP <=> Fumarate + AMP (R01083, EC 4.3.2.2). Catalysed by adenylosuccinate lyase: purB.
3. AMP <=> ADP. ATP + AMP <=> 2 ADP (R00127, EC 2.7.4.3). Catalysed by adenylate kinase: NQ543_11345.
4. ADP <=> ATP. Reaction R00331. No gene is listed for this step.

## Reaction sequence 40 (genes listed for only part of it)
1. UMP <=> UDP. ATP + UMP <=> ADP + UDP (R00158, EC 2.7.4.22). Catalysed by uridylate kinase: pyrH (NQ543_06170).
2. UDP <=> UTP. Reaction R00156. No gene is listed for this step.
3. UTP <=> CTP. ATP + UTP + Ammonia <=> ADP + Orthophosphate + CTP (R00571, EC 6.3.4.2). Catalysed by CTP synthase: NQ543_05210. Alternatively: ATP + UTP + L-Glutamine + H2O <=> ADP + Orthophosphate + CTP + L-Glutamate (R00573, EC 6.3.4.2). Catalysed by CTP synthase: NQ543_05210.
4. CTP <=> CDP. Reaction R00570. No gene is listed for this step.

## Reaction sequence 41 (genes listed for only part of it)
1. Pyruvate <=> (R)-2-Methylmalate. Reaction R07399. No gene is listed for this step.
2. (R)-2-Methylmalate <=> 2-Methylmaleate. (R)-2-Methylmalate <=> 2-Methylmaleate + H2O (R03896, EC 4.2.1.35). Catalysed by 3-isopropylmalate/(R)-2-methylmalate dehydratase large subunit: leuC; 3-isopropylmalate/(R)-2-methylmalate dehydratase small subunit: leuD.
3. 2-Methylmaleate <=> D-erythro-3-Methylmalate. 2-Methylmaleate + H2O <=> D-erythro-3-Methylmalate (R03898, EC 4.2.1.35). Catalysed by 3-isopropylmalate/(R)-2-methylmalate dehydratase large subunit: leuC; 3-isopropylmalate/(R)-2-methylmalate dehydratase small subunit: leuD.
4. D-erythro-3-Methylmalate <=> 2-Oxobutanoate. 2-Oxobutanoate + CO2 + NADH + H+ <=> D-erythro-3-Methylmalate + NAD+ (R00994, EC 1.1.1.85). Catalysed by 3-isopropylmalate dehydrogenase: leuB.

## Reaction sequence 42 (genes listed for only part of it)
1. L-Methionine <=> S-Adenosyl-L-methionine. Orthophosphate + Diphosphate + S-Adenosyl-L-methionine <=> ATP + L-Methionine + H2O (R00177, EC 2.5.1.6). Catalysed by S-adenosylmethionine synthetase: metK (NQ543_08475).
2. S-Adenosyl-L-methionine <=> S-Adenosyl-L-homocysteine. Reaction R10404. No gene is listed for this step.

Name of this pathway: Metabolic pathways - Thomasclavelia spiroformis
KEGG pathway tsf01100
